Taurine and hypotaurine metabolism in Enterococcus faecalis V583
Subsystem of 226185.9 (emmamglass/PATHGENN), a genome-scale metabolic model of Enterococcus faecalis V583. It holds 5 reactions and 7 genes.
The model file names no subsystems; reactions are grouped by the subsystem or pathway that their identifiers have in BiGG, VMH, KEGG or MetaCyc, so a group may be only a fragment of its pathway.
Gene identifiers with a prefix, such as efn:DENG_01791, appear to be sequence matches in KEGG and can belong to other species.

- Phosphate + Acetyl-CoA <-> Acetylphosphate + CoA in the cytosol. Acetyl-Coa:Phosphate Acetyltransferase (EC 2.3.1.8), encoded by efn:DENG_01791 or rtg:NCTC13098_06494 or efa:EF0949.
- ATP + Acetate <-> ADP + Acetylphosphate in the cytosol. Acetate Kinase (Ec:2.7.2.1) (EC 2.7.2.15), encoded by achr:C2U31_11105 or efa:EF1983.
- H+ + 3-Sulfinoalanine -> Hypotaurine + CO2 in the cytosol. 3-Sulfino-L-alanine carboxy-lyase (EC 4.1.1.15, 4.1.1.29), encoded by dalk:DSCA_19510.
- H+ + L-Cysteate -> CO2 + Taurine in the cytosol. 3-Sulfo-L-Alanine Carboxy-Lyase (Taurine-Forming) (EC 4.1.1.-, 4.1.1.15, 4.1.1.29), encoded by dalk:DSCA_19510.
- Taurine + (5-L-Glutamyl)-peptide <-> 5-Glutamyl-taurine + Peptide in the cytosol. (5-L-Glutamyl)-Peptide:Taurine 5-Glutamyltransferase (EC 2.3.2.2), encoded by hpaz:K756_11830.

Genes: efn:DENG_01791, rtg:NCTC13098_06494, efa:EF0949, hpaz:K756_11830, achr:C2U31_11105, efa:EF1983, dalk:DSCA_19510